AGORA 1.03 Kluyvera ascorbata ATCC 33433, a genome-scale metabolic model of Kluyvera ascorbata ATCC 33433: subsystems with one or two reactions

Tropane, piperidine and pyridine alkaloid biosynthesis
1. 2-Aminoadipate 6-semialdehyde (AADSACYCL), EC 1.2.1.31, 1.4.1.18
   L-allysine -> H2O + H+ + 1-piperideine-6-carboxylate  (cytosol)
   Genes: g.241367.CDS.167

Phosphonate and phosphinate metabolism
1. 2 aminoethylphosphonate pyruvate transaminase (AEPPT)
   (2-Aminoethyl)phosphonate + pyruvate -> L-alanine + Phosphonoacetaldehyde  (cytosol)
   Genes: g.241367.CDS.2989

Nucleotide sugar metabolism
1. Glucose-1-Phosphate Thymidylyltransferase (G1PTT), EC 2.7.7.24
   dTTP + D-Glucose 1-phosphate + H+ -> dTDP-glucose(2-) + Diphosphate  (cytosol)
   Genes: g.241367.CDS.3970
2. DTDPglucose 4, 6-Dehydratase (TDPGDH), EC 4.2.1.46
   dTDP-glucose(2-) -> dTDP-4-dehydro-6-deoxy-alpha-D-glucose(2-) + H2O  (cytosol)
   Genes: g.241367.CDS.3370

tRNA Charging
1. glutamyl-tRNA reductase (GLUTRR), EC 1.2.1.70
   L-Glutamyl-tRNA(Glu) + H+ + NADPH -> L-Glutamate 1-semialdehyde + NADP+ + tRNA (Glu)  (cytosol)
   Genes: g.241367.CDS.143
2. Glutamyl-tRNA synthetase (GLUTRS), EC 6.1.1, 6.1.1.17, 6.1.1.24
   ATP + L-glutamate(1-) + tRNA (Glu) -> AMP + L-Glutamyl-tRNA(Glu) + Diphosphate  (cytosol)
   Genes: g.241367.CDS.4094

Biosynthesis of siderophore group nonribosomal peptides
1. isochorismatase (ICHORT), EC 3.3.2.1
   H2O + Isochorismate -> 2,3-Dihydro-2,3-dihydroxybenzoate + pyruvate  (cytosol)
   Genes: g.241367.CDS.3821 or g.241367.CDS.3939

Squalene and cholesterol synthesis
1. Isopentenyl-Diphosphate D-Isomerase (IPDDI), EC 5.3.3.2
   Isopentenyl diphosphate <-> Dimethylallyl diphosphate  (cytosol)
   Genes: g.241367.CDS.3997
2. Mevalonate Kinase (ATP) Cytosol (MEVK1c)
   ATP + (R)-mevalonate -> (R)-5-phosphonatomevalonate(3-) + ADP + H+  (cytosol)
   Genes: g.241367.CDS.84 or g.241367.CDS.3393

O-Glycan degradation
1. Sialidase, Cytosol (Neu2) (NEU23)
   GT1b + H2O -> N-acetylneuraminate + GD1b  (cytosol)
   Genes: g.241367.CDS.3381 or g.241367.CDS.4394 or g.241367.CDS.1848 or g.241367.CDS.2518

Aminophosphonate metabolism
1. phosphonoacetaldehyde hydrolase (PACTH)
   H2O + Phosphonoacetaldehyde -> acetaldehyde + phosphate  (cytosol)
   Genes: g.241367.CDS.2929

CoA catabolism
1. (R)-Pantetheine Amidohydrolase (PNTEH), EC 3.5.1.92
   H2O + pantetheine -> cysteaminium + (R)-Pantothenate  (cytosol)
   Genes: g.241367.CDS.4280
2. ATP:Pantothenate 4-Phosphotransferase (r0679), EC 2.7.1.33
   N-[(R)-pantothenoyl]-L-cysteinate + ATP <-> N-((R)-4-Phosphopantothenoyl)-L-cysteine + ADP + H+  (cytosol)
   Genes: g.241367.CDS.4357

Oxidative phosphorylation
1. Inorganic Diphosphatase (PPA), EC 3.6.1.1
   H2O + Diphosphate -> H+ + 2 phosphate  (cytosol)
   Genes: g.241367.CDS.3344

Vitamin A metabolism
1. Retinol Dehydrogenase (All-Trans) (RDH1), EC 1.1.1.1, 1.1.1.105
   NAD+ + All-trans-Retinol <-> H+ + NADH + All-trans-Retinal  (cytosol)
   Genes: g.241367.CDS.4413 or g.241367.CDS.2620 or g.241367.CDS.1804 or g.241367.CDS.4133 or g.241367.CDS.648 or g.241367.CDS.4096 or g.241367.CDS.3209 or g.241367.CDS.3105
2. Retinal Dehydrogenase (RADH), EC 1.2.1.36
   H2O + NAD+ + All-trans-Retinal -> 2 H+ + NADH + all-trans-retinoate  (cytosol)
   Genes: g.241367.CDS.4491

Lipoate metabolism
1. RE1944 (RE1944C), EC 2.7.7.63, 6.3.1.20
   ATP + Lipoate <-> lipoyl-AMP(1-) + Diphosphate  (cytosol)
   Genes: g.241367.CDS.2576 or g.241367.CDS.2045

Carbon fixation in photosynthetic organisms
1. Sedoheptulose 1,7-bisphosphate 1-phosphohydrolase (S17BPH)
   H2O + Sedoheptulose 1,7-bisphosphate -> phosphate + Sedoheptulose 7-phosphate  (cytosol)
   Genes: g.241367.CDS.2835

Selenoamino acid metabolism
1. Se-Adenosylselenohomocysteine Hydrolase (SEAHCYSHYD), EC 3.3.1.1
   H2O + Se-Adenosylselenohomocysteine -> Adenosine + Selenohomocysteine  (cytosol)
   Genes: g.241367.CDS.3939
2. Selenophosphate Synthase (SELNPS), EC 2.7.9.3
   ATP + H2O + Selenide -> AMP + phosphate + Selenophosphate  (cytosol)
   Genes: g.241367.CDS.2381

Steroid metabolism
1. Steryl-Sulfatase (STS1), EC 3.1.6.2
   3beta-hydroxyandrost-5-en-17-one 3-sulfate(1-) + H2O -> 3beta-hydroxyandrost-5-en-17-one + H+ + sulfate  (cytosol)
   Genes: g.241367.CDS.3996

Bile acid synthesis
1. Alcohol Dehydrogenase Bile Acid Biosynthesis (r0739)
   NAD+ + 5beta-cholestane-3alpha,7alpha,26-triol <-> H+ + NADH + 3alpha,7alpha-dihydroxy-5beta-cholestan-26-al  (cytosol)
   Genes: g.241367.CDS.4413 or g.241367.CDS.2620 or g.241367.CDS.648 or g.241367.CDS.4096 or g.241367.CDS.3209 or g.241367.CDS.3105 or g.241367.CDS.4133 or g.241367.CDS.1804